ATLASmodel_new (apachecolab/GEM-Generation-Pipeline): Reactions with no subsystem (part 214 of 453)
Organism: an organism or community that the file does not name
133845 reactions.

56603. R50205
   3-(4-Hydroxyphenyl)pyruvate + beta-Phenylalanoyl-CoA <=> L-Tyrosine + Benzoyl acetyl-CoA

56604. R50217
   Acetaldehyde + beta-Phenylalanoyl-CoA <=> Ethylamine + Benzoyl acetyl-CoA

56605. R50479
   Mercaptopyruvate + beta-Phenylalanoyl-CoA <=> L-Cysteine + Benzoyl acetyl-CoA

56606. R50613
   3-Oxopropanoate + beta-Phenylalanoyl-CoA <=> beta-Alanine + Benzoyl acetyl-CoA

56607. R51012
   4-Aminobutyraldehyde + beta-Phenylalanoyl-CoA <=> Putrescine + Benzoyl acetyl-CoA

56608. R50937
   Putrescine + Oxomalonate <=> 4-Aminobutyraldehyde + Aminomalonate

56609. R50938
   Putrescine + Aromatic oxo acid <=> 4-Aminobutyraldehyde + Aromatic amino acid

56610. R50939
   4-Aminobutyraldehyde + 7,8-Diaminononanoate <=> Putrescine + 8-Amino-7-oxononanoate

56611. R50942
   Putrescine + 4-Hydroxy-2-oxoglutarate <=> 4-Aminobutyraldehyde + 4-Hydroxy-L-glutamate

56612. R50302
   Ethylamine + 4-Hydroxy-2-oxoglutarate <=> Acetaldehyde + 4-Hydroxy-L-glutamate

56613. R50409
   L-Cysteine + 4-Hydroxy-2-oxoglutarate <=> Mercaptopyruvate + 4-Hydroxy-L-glutamate

56614. R51470
   Ethanolamine + 4-Hydroxy-2-oxoglutarate <=> Glycolaldehyde + 4-Hydroxy-L-glutamate

56615. R51754
   4-Hydroxy-2-oxoglutarate + Isopropylamine <=> Acetone + 4-Hydroxy-L-glutamate

56616. R51683
   Aminoacetaldehyde + Isopropylamine <=> Acetone + Ethylendiamine dihydroiodide

56617. R48771
   L-2-Aminoadipate 6-semialdehyde + Ethylendiamine dihydroiodide <=> L-Lysine + Aminoacetaldehyde

56618. R48759
   L-Lysine + Parapyruvate <=> L-2-Aminoadipate 6-semialdehyde + 4-Hydroxy-4-methylglutamate

56619. R48761
   L-Lysine + 4-Methylene-2-oxoglutarate <=> 4-Methylene-L-glutamate + L-2-Aminoadipate 6-semialdehyde

56620. R48763
   L-Lysine + 2-Oxo-3-hydroxy-4-phosphobutanoate <=> L-2-Aminoadipate 6-semialdehyde + O-Phospho-4-hydroxy-L-threonine

56621. R48769
   L-2-Aminoadipate 6-semialdehyde + Clavaminic acid <=> L-Lysine + Clavulanate-9-aldehyde

56622. R48775
   3-Methylbutanamine + L-2-Aminoadipate 6-semialdehyde <=> L-Lysine + 3-Methylbutanal

56623. R48776
   1-Phenylethylamine + 6-Amino-2-oxohexanoate <=> L-Lysine + Acetophenone

56624. R48777
   1-Phenylethylamine + L-2-Aminoadipate 6-semialdehyde <=> L-Lysine + Acetophenone

56625. R48780
   N-Methylputrescine + 6-Amino-2-oxohexanoate <=> L-Lysine + 4-Methylaminobutanal

56626. R48781
   N-Methylputrescine + L-2-Aminoadipate 6-semialdehyde <=> L-Lysine + 4-Methylaminobutanal

56627. R48782
   6-Amino-2-oxohexanoate + 1-(p-Hydroxyphenyl)ethylamine <=> L-Lysine + 4'-Hydroxyacetophenone

56628. R48783
   1-(p-Hydroxyphenyl)ethylamine + L-2-Aminoadipate 6-semialdehyde <=> L-Lysine + 4'-Hydroxyacetophenone

56629. R57014
   (S)-Ureidoglycine + 6-Amino-2-oxohexanoate <=> L-Lysine + Oxalureate

56630. R57026
   (S)-Ureidoglycine + L-2-Aminoadipate 6-semialdehyde <=> L-Lysine + Oxalureate

56631. R57264
   Primary diamine + 6-Amino-2-oxohexanoate <=> L-Lysine + Formamide

56632. R50294
   Acetaldehyde + Primary diamine <=> Formamide + Ethylamine

56633. R51285
   Phenylpyruvate + Primary diamine <=> L-Phenylalanine + Formamide

56634. R51288
   Hydroxypyruvate + Primary diamine <=> L-Serine + Formamide

56635. R51746
   Acetone + Primary diamine <=> Formamide + Isopropylamine

56636. R51803
   3-Oxopropanoate + Primary diamine <=> beta-Alanine + Formamide

56637. R51876
   Succinate semialdehyde + Primary diamine <=> 4-Aminobutanoate + Formamide

56638. R51809
   Succinate semialdehyde + beta-Phenylalanoyl-CoA <=> 4-Aminobutanoate + Benzoyl acetyl-CoA

56639. R51814
   4-Aminobutanoate + Aminoacetaldehyde <=> Succinate semialdehyde + Ethylendiamine dihydroiodide

56640. R48930
   L-Arginine + Aminoacetaldehyde <=> 5-Guanidino-2-oxopentanoate + Ethylendiamine dihydroiodide

56641. R49075
   2-Oxoglutaramate + Ethylendiamine dihydroiodide <=> L-Glutamine + Aminoacetaldehyde

56642. R49219
   Hydroxypyruvate + Ethylendiamine dihydroiodide <=> L-Serine + Aminoacetaldehyde

56643. R49367
   Aldehyde + Aminoacetaldehyde <=> Primary amine + Glyoxal

56644. R50342
   Ethylamine + Glyoxal <=> Acetaldehyde + Aminoacetaldehyde

56645. R49507
   4-Methylthio-2-oxobutanoic acid + Ethylendiamine dihydroiodide <=> L-Methionine + Aminoacetaldehyde

56646. R49776
   5-Amino-2-oxopentanoic acid + Ethylendiamine dihydroiodide <=> L-Ornithine + Aminoacetaldehyde

56647. R49926
   Indolepyruvate + Ethylendiamine dihydroiodide <=> L-Tryptophan + Aminoacetaldehyde

56648. R50064
   Phenylpyruvate + Ethylendiamine dihydroiodide <=> L-Phenylalanine + Aminoacetaldehyde

56649. R50201
   3-(4-Hydroxyphenyl)pyruvate + Ethylendiamine dihydroiodide <=> L-Tyrosine + Aminoacetaldehyde

56650. R50222
   Acetaldehyde + Ethylendiamine dihydroiodide <=> Ethylamine + Aminoacetaldehyde

56651. R50351
   L-Cysteine + Glyoxal <=> Mercaptopyruvate + Aminoacetaldehyde

56652. R50475
   Mercaptopyruvate + Ethylendiamine dihydroiodide <=> L-Cysteine + Aminoacetaldehyde

56653. R50609
   beta-Alanine + Aminoacetaldehyde <=> 3-Oxopropanoate + Ethylendiamine dihydroiodide

56654. R51008
   Putrescine + Aminoacetaldehyde <=> 4-Aminobutyraldehyde + Ethylendiamine dihydroiodide

56655. R51270
   2-Oxosuccinamate + Ethylendiamine dihydroiodide <=> L-Asparagine + Aminoacetaldehyde

56656. R51269
   2-Oxosuccinamate + Clavaminic acid <=> L-Asparagine + Clavulanate-9-aldehyde

56657. R51271
   2-Oxosuccinamate + L-beta-Phenylalanine <=> L-Asparagine + 3-Oxo-3-phenylpropanoate

56658. R51272
   2-Oxosuccinamate + 3-Methylbutanamine <=> L-Asparagine + 3-Methylbutanal

56659. R51273
   2-Oxosuccinamate + 1-Phenylethylamine <=> L-Asparagine + Acetophenone

56660. R51274
   2-Oxosuccinamate + beta-Phenylalanoyl-CoA <=> L-Asparagine + Benzoyl acetyl-CoA

56661. R51275
   2-Oxosuccinamate + N-Methylputrescine <=> L-Asparagine + 4-Methylaminobutanal

56662. R51276
   2-Oxosuccinamate + 1-(p-Hydroxyphenyl)ethylamine <=> L-Asparagine + 4'-Hydroxyacetophenone

56663. R56998
   (S)-Ureidoglycine + 2-Oxosuccinamate <=> L-Asparagine + Oxalureate

56664. R57250
   Primary diamine + 2-Oxosuccinamate <=> L-Asparagine + Formamide

56665. R57393
   2-Oxosuccinamate + 1-Aminomethylphosphonic acid <=> L-Asparagine + Formylphosphonate

56666. R52178
   Pyridoxal + 1-Aminomethylphosphonic acid <=> Pyridoxamine + Formylphosphonate

56667. R52302
   Prephenate + 1-Aminomethylphosphonic acid <=> L-Arogenate + Formylphosphonate

56668. R52309
   Glycolaldehyde + 1-Aminomethylphosphonic acid <=> Ethanolamine + Formylphosphonate

56669. R52428
   2-Oxoadipate + 1-Aminomethylphosphonic acid <=> L-2-Aminoadipate + Formylphosphonate

56670. R52554
   Indolepyruvate + 1-Aminomethylphosphonic acid <=> L-Tryptophan + Formylphosphonate

56671. R52671
   Acetoacetyl-CoA + 1-Aminomethylphosphonic acid <=> 3-Aminobutanoyl-CoA + Formylphosphonate

56672. R52791
   2-Methyl-3-oxopropanoate + 1-Aminomethylphosphonic acid <=> (R)-3-Amino-2-methylpropanoate + Formylphosphonate

56673. R52602
   2-Methyl-3-oxopropanoate + 3-Aminobutanoyl-CoA <=> Acetoacetyl-CoA + (R)-3-Amino-2-methylpropanoate

56674. R52678
   2-Methyl-3-oxopropanoate + Vanillylamine <=> 4-Hydroxy-3-methoxy-benzaldehyde + (R)-3-Amino-2-methylpropanoate

56675. R52679
   (R)-3-Amino-2-methylpropanoate + 4-Oxoglutaramate <=> 2-Methyl-3-oxopropanoate + Isoglutamine

56676. R52558
   3-Aminobutanoyl-CoA + 4-Oxoglutaramate <=> Acetoacetyl-CoA + Isoglutamine

56677. R52882
   3,4-Dihydroxy-L-phenylalanine + 4-Oxoglutaramate <=> 3-(3,4-Dihydroxyphenyl)pyruvate + Isoglutamine

56678. R52997
   Histamine + 4-Oxoglutaramate <=> Imidazole-4-acetaldehyde + Isoglutamine

56679. R53111
   Tryptamine + 4-Oxoglutaramate <=> Indole-3-acetaldehyde + Isoglutamine

56680. R53224
   L-Isoleucine + 4-Oxoglutaramate <=> (S)-3-Methyl-2-oxopentanoic acid + Isoglutamine

56681. R53257
   (R)-1-Aminopropan-2-ol + 4-Oxoglutaramate <=> (S)-Lactaldehyde + Isoglutamine

56682. R53450
   4,5-Dioxopentanoate + Isoglutamine <=> 5-Aminolevulinate + 4-Oxoglutaramate

56683. R50252
   Ethylamine + 4,5-Dioxopentanoate <=> Acetaldehyde + 5-Aminolevulinate

56684. R50422
   L-Cysteine + 4,5-Dioxopentanoate <=> 5-Aminolevulinate + Mercaptopyruvate

56685. R50955
   Putrescine + 4,5-Dioxopentanoate <=> 5-Aminolevulinate + 4-Aminobutyraldehyde

56686. R51481
   Ethanolamine + 4,5-Dioxopentanoate <=> Glycolaldehyde + 5-Aminolevulinate

56687. R51458
   Ethanolamine + (S)-3-Methyl-2-oxopentanoic acid <=> Glycolaldehyde + L-Isoleucine

56688. R51461
   Ethanolamine + D-Glyceraldehyde <=> Glycolaldehyde + 3-Aminopropane-1,2-diol

56689. R51462
   Ethanolamine + Indole-3-acetaldehyde <=> Glycolaldehyde + Tryptamine

56690. R51463
   Ethanolamine + Phenylacetaldehyde <=> Glycolaldehyde + Phenethylamine

56691. R51465
   Ethanolamine + Oxomalonate <=> Glycolaldehyde + Aminomalonate

56692. R51466
   Ethanolamine + Aromatic oxo acid <=> Glycolaldehyde + Aromatic amino acid

56693. R51467
   Glycolaldehyde + 7,8-Diaminononanoate <=> Ethanolamine + 8-Amino-7-oxononanoate

56694. R51472
   Ethanolamine + 3,5-Diiodo-4-hydroxyphenylpyruvate <=> Glycolaldehyde + 3,5-Diiodo-L-tyrosine

56695. R51473
   Glycolaldehyde + L-Histidinol phosphate <=> Ethanolamine + 3-(Imidazol-4-yl)-2-oxopropyl phosphate

56696. R51732
   3-(Imidazol-4-yl)-2-oxopropyl phosphate + Isopropylamine <=> Acetone + L-Histidinol phosphate

56697. R51688
   Acetone + Demethylphosphinothricin <=> Isopropylamine + Deamino-alpha-keto-demethylphosphinothricin

56698. R51819
   Succinate semialdehyde + Demethylphosphinothricin <=> 4-Aminobutanoate + Deamino-alpha-keto-demethylphosphinothricin

56699. R51952
   Taurine + Deamino-alpha-keto-demethylphosphinothricin <=> Sulfoacetaldehyde + Demethylphosphinothricin

56700. R52072
   Pyridoxal + Demethylphosphinothricin <=> Pyridoxamine + Deamino-alpha-keto-demethylphosphinothricin

56701. R52197
   Prephenate + Demethylphosphinothricin <=> L-Arogenate + Deamino-alpha-keto-demethylphosphinothricin

56702. R52324
   2-Oxoadipate + Demethylphosphinothricin <=> L-2-Aminoadipate + Deamino-alpha-keto-demethylphosphinothricin

56703. R52450
   L-Kynurenine + Deamino-alpha-keto-demethylphosphinothricin <=> 4-(2-Aminophenyl)-2,4-dioxobutanoate + Demethylphosphinothricin

56704. R51830
   4-Aminobutanoate + 4-(2-Aminophenyl)-2,4-dioxobutanoate <=> Succinate semialdehyde + L-Kynurenine

56705. R51820
   Succinate semialdehyde + Butylamine <=> 4-Aminobutanoate + Methyl ethyl ketone

56706. R51689
   Methyl ethyl ketone + Isopropylamine <=> Acetone + Butylamine

56707. R51995
   Sulfoacetaldehyde + Butylamine <=> Taurine + Methyl ethyl ketone

56708. R52073
   Pyridoxamine + Methyl ethyl ketone <=> Pyridoxal + Butylamine

56709. R52198
   Prephenate + Butylamine <=> L-Arogenate + Methyl ethyl ketone

56710. R52325
   2-Oxoadipate + Butylamine <=> L-2-Aminoadipate + Methyl ethyl ketone

56711. R52489
   4-(2-Aminophenyl)-2,4-dioxobutanoate + Butylamine <=> L-Kynurenine + Methyl ethyl ketone

56712. R52570
   Methyl ethyl ketone + 3-Aminobutanoyl-CoA <=> Acetoacetyl-CoA + Butylamine

56713. R52691
   2-Methyl-3-oxopropanoate + Butylamine <=> (R)-3-Amino-2-methylpropanoate + Methyl ethyl ketone

56714. R52680
   2-Methyl-3-oxopropanoate + beta-Phenylalanoyl-CoA <=> (R)-3-Amino-2-methylpropanoate + Benzoyl acetyl-CoA

56715. R52682
   (R)-3-Amino-2-methylpropanoate + 2-Oxo-9-methylthiononanoic acid <=> 2-Methyl-3-oxopropanoate + Pentahomomethionine

56716. R52561
   3-Aminobutanoyl-CoA + 2-Oxo-9-methylthiononanoic acid <=> Acetoacetyl-CoA + Pentahomomethionine

56717. R52804
   3,4-Dihydroxy-L-phenylalanine + 2-Oxo-9-methylthiononanoic acid <=> 3-(3,4-Dihydroxyphenyl)pyruvate + Pentahomomethionine

56718. R52920
   Histamine + 2-Oxo-9-methylthiononanoic acid <=> Imidazole-4-acetaldehyde + Pentahomomethionine

56719. R53035
   Tryptamine + 2-Oxo-9-methylthiononanoic acid <=> Indole-3-acetaldehyde + Pentahomomethionine

56720. R53149
   L-Isoleucine + 2-Oxo-9-methylthiononanoic acid <=> (S)-3-Methyl-2-oxopentanoic acid + Pentahomomethionine

56721. R53260
   (R)-1-Aminopropan-2-ol + 2-Oxo-9-methylthiononanoic acid <=> (S)-Lactaldehyde + Pentahomomethionine

56722. R53377
   4,5-Dioxopentanoate + Pentahomomethionine <=> 5-Aminolevulinate + 2-Oxo-9-methylthiononanoic acid

56723. R53488
   5-Aminopentanoate + 2-Oxo-9-methylthiononanoic acid <=> 5-Oxopentanoate + Pentahomomethionine

56724. R53602
   2,5-Dioxopentanoate + Pentahomomethionine <=> L-Glutamate 5-semialdehyde + 2-Oxo-9-methylthiononanoic acid

56725. R53507
   5-Aminopentanoate + 2,5-Dioxopentanoate <=> L-Glutamate 5-semialdehyde + 5-Oxopentanoate

56726. R53594
   2,5-Dioxopentanoate + Vanillylamine <=> 4-Hydroxy-3-methoxy-benzaldehyde + L-Glutamate 5-semialdehyde

56727. R53596
   2,5-Dioxopentanoate + Isoglutamine <=> L-Glutamate 5-semialdehyde + 4-Oxoglutaramate

56728. R53598
   2,5-Dioxopentanoate + beta-Phenylalanoyl-CoA <=> L-Glutamate 5-semialdehyde + Benzoyl acetyl-CoA

56729. R53604
   2,5-Dioxopentanoate + Hexahomomethionine <=> L-Glutamate 5-semialdehyde + 2-Oxo-10-methylthiodecanoic acid

56730. R53606
   2,5-Dioxopentanoate + L-Homophenylalanine <=> L-Glutamate 5-semialdehyde + 2-Oxo-4-phenylbutyric acid

56731. R53608
   2,5-Dioxopentanoate + Ethylendiamine dihydroiodide <=> L-Glutamate 5-semialdehyde + Aminoacetaldehyde

56732. R53610
   2,5-Dioxopentanoate + Homomethionine <=> L-Glutamate 5-semialdehyde + 2-Oxo-5-methylthiopentanoic acid

56733. R53614
   2,5-Dioxopentanoate + Trihomomethionine <=> L-Glutamate 5-semialdehyde + 2-Oxo-7-methylthioheptanoic acid

56734. R53616
   2,5-Dioxopentanoate + Nocardicin C <=> L-Glutamate 5-semialdehyde + Nocardicin D

56735. R53618
   2,5-Dioxopentanoate + Demethylphosphinothricin <=> L-Glutamate 5-semialdehyde + Deamino-alpha-keto-demethylphosphinothricin

56736. R53620
   2,5-Dioxopentanoate + Butylamine <=> L-Glutamate 5-semialdehyde + Methyl ethyl ketone

56737. R53624
   2,5-Dioxopentanoate + LysW-gamma-L-lysine <=> L-Glutamate 5-semialdehyde + LysW-gamma-L-alpha-aminoadipate 6-semialdehyde

56738. R53626
   2,5-Dioxopentanoate + (2R,3R)-3-Methylornithinyl-N6-lysine <=> L-Glutamate 5-semialdehyde + (2R,3R)-3-Methylglutamyl-5-semialdehyde-N6-lysine

56739. R53628
   2,5-Dioxopentanoate + 2'-Deamino-2'-hydroxyneamine <=> L-Glutamate 5-semialdehyde + 2'-Deamino-2'-hydroxy-6'-dehydroparomamine

56740. R53632
   2,5-Dioxopentanoate + L-beta-Phenylalanine <=> L-Glutamate 5-semialdehyde + 3-Oxo-3-phenylpropanoate

56741. R53638
   2,5-Dioxopentanoate + LysW-L-ornithine <=> L-Glutamate 5-semialdehyde + LysW-L-glutamate 5-semialdehyde

56742. R53640
   2,5-Dioxopentanoate + Tyramine <=> L-Glutamate 5-semialdehyde + 4-Hydroxyphenylacetaldehyde

56743. R53642
   2,5-Dioxopentanoate + L-Cysteate <=> L-Glutamate 5-semialdehyde + 3-Sulfopyruvate

56744. R53644
   2,5-Dioxopentanoate + N-Acetylornithine <=> L-Glutamate 5-semialdehyde + N-Acetyl-L-glutamate 5-semialdehyde

56745. R53646
   2,5-Dioxopentanoate + L-Aspartate 4-semialdehyde <=> L-Glutamate 5-semialdehyde + Formylpyruvate

56746. R53648
   2,5-Dioxopentanoate + L-Noradrenaline <=> L-Glutamate 5-semialdehyde + 3,4-Dihydroxymandelaldehyde

56747. R53650
   2,5-Dioxopentanoate + 3-Sulfino-L-alanine <=> L-Glutamate 5-semialdehyde + 3-Sulfinylpyruvate

56748. R53652
   2,5-Dioxopentanoate + LL-2,6-Diaminoheptanedioate <=> L-Glutamate 5-semialdehyde + L-2-Amino-6-oxoheptanedioate

56749. R53654
   2,5-Dioxopentanoate + 4-Aminobutyraldehyde <=> L-Glutamate 5-semialdehyde + Succinic aldehyde

56750. R53656
   2,5-Dioxopentanoate + 5-Hydroxy-L-tryptophan <=> L-Glutamate 5-semialdehyde + 5-Hydroxyindolepyruvate

56751. R53658
   2,5-Dioxopentanoate + 4-Methylene-L-glutamate <=> L-Glutamate 5-semialdehyde + 4-Methylene-2-oxoglutarate

56752. R53660
   2,5-Dioxopentanoate + Serotonin <=> L-Glutamate 5-semialdehyde + 5-Hydroxyindoleacetaldehyde

56753. R53662
   2,5-Dioxopentanoate + Cephalosporin C <=> L-Glutamate 5-semialdehyde + (7R)-7-(5-Carboxy-5-oxopentanoyl)aminocephalosporinate

56754. R53664
   2,5-Dioxopentanoate + O-Phospho-L-serine <=> L-Glutamate 5-semialdehyde + 3-Phosphonooxypyruvate

56755. R53666
   2,5-Dioxopentanoate + Aromatic amino acid <=> Aromatic oxo acid + L-Glutamate 5-semialdehyde

56756. R53668
   Oxomalonate + L-Glutamate 5-semialdehyde <=> 2,5-Dioxopentanoate + Aminomalonate

56757. R51728
   2,5-Dioxopentanoate + Isopropylamine <=> Acetone + 5-Amino-2-oxopentanoic acid

56758. R51691
   Acetone + LysW-gamma-L-lysine <=> Isopropylamine + LysW-gamma-L-alpha-aminoadipate 6-semialdehyde

56759. R51822
   Succinate semialdehyde + LysW-gamma-L-lysine <=> 4-Aminobutanoate + LysW-gamma-L-alpha-aminoadipate 6-semialdehyde

56760. R51955
   Taurine + LysW-gamma-L-alpha-aminoadipate 6-semialdehyde <=> Sulfoacetaldehyde + LysW-gamma-L-lysine

56761. R52075
   Pyridoxal + LysW-gamma-L-lysine <=> Pyridoxamine + LysW-gamma-L-alpha-aminoadipate 6-semialdehyde

56762. R52200
   Prephenate + LysW-gamma-L-lysine <=> L-Arogenate + LysW-gamma-L-alpha-aminoadipate 6-semialdehyde

56763. R52327
   2-Oxoadipate + LysW-gamma-L-lysine <=> L-2-Aminoadipate + LysW-gamma-L-alpha-aminoadipate 6-semialdehyde

56764. R52453
   L-Kynurenine + LysW-gamma-L-alpha-aminoadipate 6-semialdehyde <=> 4-(2-Aminophenyl)-2,4-dioxobutanoate + LysW-gamma-L-lysine

56765. R51982
   Taurine + 4-(2-Aminophenyl)-2,4-dioxobutanoate <=> L-Kynurenine + Sulfoacetaldehyde

56766. R52083
   Pyridoxamine + 4-(2-Aminophenyl)-2,4-dioxobutanoate <=> Pyridoxal + L-Kynurenine

56767. R51719
   Pyridoxal + Isopropylamine <=> Acetone + Pyridoxamine

56768. R51695
   Isopropylamine + 3-Oxo-3-phenylpropanoate <=> Acetone + L-beta-Phenylalanine

56769. R51009
   4-Aminobutyraldehyde + L-beta-Phenylalanine <=> Putrescine + 3-Oxo-3-phenylpropanoate

56770. R50944
   Putrescine + 3,5-Diiodo-4-hydroxyphenylpyruvate <=> 4-Aminobutyraldehyde + 3,5-Diiodo-L-tyrosine

56771. R50953
   Putrescine + 3-Phosphonopyruvate <=> 4-Aminobutyraldehyde + 2-Amino-3-phosphonopropanoate

56772. R51479
   Ethanolamine + 3-Phosphonopyruvate <=> Glycolaldehyde + 2-Amino-3-phosphonopropanoate

56773. R51475
   Glycolaldehyde + (S)-5-Amino-3-oxohexanoic acid <=> Ethanolamine + Triacetate

56774. R51758
   Triacetate + Isopropylamine <=> Acetone + (S)-5-Amino-3-oxohexanoic acid

56775. R51698
   Acetone + LysW-L-ornithine <=> Isopropylamine + LysW-L-glutamate 5-semialdehyde

56776. R51829
   Succinate semialdehyde + LysW-L-ornithine <=> 4-Aminobutanoate + LysW-L-glutamate 5-semialdehyde

56777. R51961
   Taurine + LysW-L-glutamate 5-semialdehyde <=> Sulfoacetaldehyde + LysW-L-ornithine

56778. R52082
   Pyridoxal + LysW-L-ornithine <=> Pyridoxamine + LysW-L-glutamate 5-semialdehyde

56779. R52207
   Prephenate + LysW-L-ornithine <=> L-Arogenate + LysW-L-glutamate 5-semialdehyde

56780. R52334
   2-Oxoadipate + LysW-L-ornithine <=> L-2-Aminoadipate + LysW-L-glutamate 5-semialdehyde

56781. R52459
   L-Kynurenine + LysW-L-glutamate 5-semialdehyde <=> 4-(2-Aminophenyl)-2,4-dioxobutanoate + LysW-L-ornithine

56782. R52208
   Prephenate + L-Kynurenine <=> L-Arogenate + 4-(2-Aminophenyl)-2,4-dioxobutanoate

56783. R52335
   2-Oxoadipate + L-Kynurenine <=> L-2-Aminoadipate + 4-(2-Aminophenyl)-2,4-dioxobutanoate

56784. R52433
   L-Kynurenine + Glyoxal <=> 4-(2-Aminophenyl)-2,4-dioxobutanoate + Aminoacetaldehyde

56785. R52434
   L-Kynurenine + 3''-Deamino-3''-oxonicotianamine <=> 4-(2-Aminophenyl)-2,4-dioxobutanoate + Nicotianamine

56786. R52435
   4-(2-Aminophenyl)-2,4-dioxobutanoate + Amphetamine <=> L-Kynurenine + Phenylacetone

56787. R51795
   Isopropylamine + Phenylacetone <=> Acetone + Amphetamine

56788. R51701
   4-Hydroxyphenylacetaldehyde + Isopropylamine <=> Acetone + Tyramine

56789. R51702
   3-Sulfopyruvate + Isopropylamine <=> Acetone + L-Cysteate

56790. R51703
   Indole-3-acetaldehyde + Isopropylamine <=> Acetone + Tryptamine

56791. R51704
   (S)-3-Methyl-2-oxopentanoic acid + Isopropylamine <=> Acetone + L-Isoleucine

56792. R51705
   4,5-Dioxopentanoate + Isopropylamine <=> Acetone + 5-Aminolevulinate

56793. R51706
   5-Oxopentanoate + Isopropylamine <=> Acetone + 5-Aminopentanoate

56794. R51708
   3-(3,4-Dihydroxyphenyl)pyruvate + Isopropylamine <=> Acetone + 3,4-Dihydroxy-L-phenylalanine

56795. R51709
   Imidazole-4-acetaldehyde + Isopropylamine <=> Acetone + Histamine

56796. R51710
   N-Acetyl-L-glutamate 5-semialdehyde + Isopropylamine <=> Acetone + N-Acetylornithine

56797. R51711
   Formylpyruvate + Isopropylamine <=> Acetone + L-Aspartate 4-semialdehyde

56798. R51712
   3,4-Dihydroxymandelaldehyde + Isopropylamine <=> Acetone + L-Noradrenaline

56799. R51713
   Acetone + 3-Sulfino-L-alanine <=> 3-Sulfinylpyruvate + Isopropylamine

56800. R49058
   L-Glutamine + 3-Sulfinylpyruvate <=> 3-Sulfino-L-alanine + 2-Oxoglutaramate

56801. R49202
   L-Serine + 3-Sulfinylpyruvate <=> Hydroxypyruvate + 3-Sulfino-L-alanine

56802. R49192
   Hydroxypyruvate + 3-Amino-L-alanine <=> L-Serine + 2-Aminomalonate semialdehyde

56803. R49193
   Hydroxypyruvate + Histamine <=> L-Serine + Imidazole-4-acetaldehyde

56804. R49049
   Histamine + 2-Oxoglutaramate <=> L-Glutamine + Imidazole-4-acetaldehyde

56805. R49481
   Histamine + 4-Methylthio-2-oxobutanoic acid <=> L-Methionine + Imidazole-4-acetaldehyde

56806. R49724
   Histamine + 5-Amino-2-oxopentanoic acid <=> L-Ornithine + Imidazole-4-acetaldehyde

56807. R49900
   Indolepyruvate + Histamine <=> L-Tryptophan + Imidazole-4-acetaldehyde

56808. R50038
   Phenylpyruvate + Histamine <=> L-Phenylalanine + Imidazole-4-acetaldehyde

56809. R50175
   Histamine + 3-(4-Hydroxyphenyl)pyruvate <=> L-Tyrosine + Imidazole-4-acetaldehyde

56810. R50256
   Acetaldehyde + Histamine <=> Ethylamine + Imidazole-4-acetaldehyde

56811. R50449
   Histamine + Mercaptopyruvate <=> L-Cysteine + Imidazole-4-acetaldehyde

56812. R50583
   beta-Alanine + Imidazole-4-acetaldehyde <=> 3-Oxopropanoate + Histamine

56813. R50570
   beta-Alanine + Peptidyl-allysyl-peptide <=> 3-Oxopropanoate + Peptidyl-L-lysyl-peptide

56814. R50572
   beta-Alanine + L-2-Amino-6-oxoheptanedioate <=> 3-Oxopropanoate + LL-2,6-Diaminoheptanedioate

56815. R50573
   beta-Alanine + 3-Iodo-4-hydroxyphenylpyruvate <=> 3-Oxopropanoate + 3-Iodo-L-tyrosine

56816. R49704
   L-Ornithine + 3-Iodo-4-hydroxyphenylpyruvate <=> 5-Amino-2-oxopentanoic acid + 3-Iodo-L-tyrosine

56817. R49890
   L-Tryptophan + 3-Iodo-4-hydroxyphenylpyruvate <=> Indolepyruvate + 3-Iodo-L-tyrosine

56818. R50165
   L-Tyrosine + 3-Iodo-4-hydroxyphenylpyruvate <=> 3-(4-Hydroxyphenyl)pyruvate + 3-Iodo-L-tyrosine

56819. R50159
   L-Tyrosine + 2-Dehydro-D-galactonate <=> 3-(4-Hydroxyphenyl)pyruvate + 2-Amino-2-deoxy-D-gluconate

56820. R50162
   L-Tyrosine + Peptidyl-allysyl-peptide <=> 3-(4-Hydroxyphenyl)pyruvate + Peptidyl-L-lysyl-peptide

56821. R50164
   LL-2,6-Diaminoheptanedioate + 3-(4-Hydroxyphenyl)pyruvate <=> L-Tyrosine + L-2-Amino-6-oxoheptanedioate

56822. R49038
   L-Glutamine + L-2-Amino-6-oxoheptanedioate <=> LL-2,6-Diaminoheptanedioate + 2-Oxoglutaramate

56823. R49702
   L-Ornithine + L-2-Amino-6-oxoheptanedioate <=> LL-2,6-Diaminoheptanedioate + 5-Amino-2-oxopentanoic acid

56824. R49889
   L-Tryptophan + L-2-Amino-6-oxoheptanedioate <=> Indolepyruvate + LL-2,6-Diaminoheptanedioate

56825. R49884
   L-Tryptophan + 2-Dehydro-D-galactonate <=> Indolepyruvate + 2-Amino-2-deoxy-D-gluconate

56826. R49692
   L-Ornithine + 2-Dehydro-D-galactonate <=> 5-Amino-2-oxopentanoic acid + 2-Amino-2-deoxy-D-gluconate

56827. R50308
   Ethylamine + 2-Dehydro-D-galactonate <=> Acetaldehyde + 2-Amino-2-deoxy-D-gluconate

56828. R50433
   L-Cysteine + 2-Dehydro-D-galactonate <=> Mercaptopyruvate + 2-Amino-2-deoxy-D-gluconate

56829. R50966
   Putrescine + 2-Dehydro-D-galactonate <=> 4-Aminobutyraldehyde + 2-Amino-2-deoxy-D-gluconate

56830. R51365
   Agmatine + 2-Dehydro-D-galactonate <=> 4-Guanidinobutanal + 2-Amino-2-deoxy-D-gluconate

56831. R51356
   Agmatine + Phosphonoacetaldehyde <=> 4-Guanidinobutanal + 2-Aminoethylphosphonate

56832. R51357
   Agmatine + 5-Oxopentanoate <=> 5-Aminopentanoate + 4-Guanidinobutanal

56833. R51358
   Agmatine + 2-Hydroxy-3-oxosuccinate <=> 4-Guanidinobutanal + erythro-3-Hydroxy-Ls-aspartate

56834. R51359
   Agmatine + 4-Hydroxyphenylglyoxylate <=> 4-Guanidinobutanal + D-4-Hydroxyphenylglycine

56835. R51361
   Agmatine + (S)-5-Amino-3-oxohexanoic acid <=> (3S,5S)-3,5-Diaminohexanoate + 4-Guanidinobutanal

56836. R51488
   Glycolaldehyde + (3S,5S)-3,5-Diaminohexanoate <=> Ethanolamine + (S)-5-Amino-3-oxohexanoic acid

56837. R51476
   Ethanolamine + Acetylpyruvate <=> Glycolaldehyde + 2-Amino-4-oxopentanoic acid

56838. R51478
   Ethanolamine + Formylpyruvate <=> Glycolaldehyde + L-Aspartate 4-semialdehyde

56839. R51480
   Ethanolamine + 4,5-Dioxopentanoate <=> Glycolaldehyde + (S)-4-Amino-5-oxopentanoate

56840. R51483
   Ethanolamine + Phosphonoacetaldehyde <=> Glycolaldehyde + 2-Aminoethylphosphonate

56841. R51484
   Ethanolamine + 5-Oxopentanoate <=> Glycolaldehyde + 5-Aminopentanoate

56842. R51485
   Ethanolamine + 2-Hydroxy-3-oxosuccinate <=> Glycolaldehyde + erythro-3-Hydroxy-Ls-aspartate

56843. R51486
   Glycolaldehyde + D-4-Hydroxyphenylglycine <=> Ethanolamine + 4-Hydroxyphenylglyoxylate

56844. R51487
   Ethanolamine + N-Methyl-2-oxoglutaramate <=> Glycolaldehyde + N5-Methyl-L-glutamine

56845. R51755
   N-Methyl-2-oxoglutaramate + Isopropylamine <=> Acetone + N5-Methyl-L-glutamine

56846. R51714
   L-2-Amino-6-oxoheptanedioate + Isopropylamine <=> Acetone + LL-2,6-Diaminoheptanedioate

56847. R51715
   Isopropylamine + Succinic aldehyde <=> Acetone + 4-Aminobutyraldehyde

56848. R51716
   5-Hydroxyindolepyruvate + Isopropylamine <=> Acetone + 5-Hydroxy-L-tryptophan

56849. R51717
   4-Methylene-2-oxoglutarate + Isopropylamine <=> Acetone + 4-Methylene-L-glutamate

56850. R51718
   5-Hydroxyindoleacetaldehyde + Isopropylamine <=> Acetone + Serotonin

56851. R51721
   (7R)-7-(5-Carboxy-5-oxopentanoyl)aminocephalosporinate + Isopropylamine <=> Acetone + Cephalosporin C

56852. R51722
   3-Phosphonooxypyruvate + Isopropylamine <=> Acetone + O-Phospho-L-serine

56853. R51723
   Acetone + Aromatic amino acid <=> Aromatic oxo acid + Isopropylamine

56854. R51724
   Oxomalonate + Isopropylamine <=> Acetone + Aminomalonate

56855. R51725
   2-Oxoadipate + Isopropylamine <=> Acetone + L-2-Aminoadipate

56856. R51726
   3-Aminopropanal + Isopropylamine <=> Acetone + 1,3-Diaminopropane

56857. R51729
   (S)-5-Amino-3-oxohexanoic acid + Isopropylamine <=> Acetone + (3S,5S)-3,5-Diaminohexanoate

56858. R51859
   Succinate semialdehyde + (3S,5S)-3,5-Diaminohexanoate <=> 4-Aminobutanoate + (S)-5-Amino-3-oxohexanoic acid

56859. R51888
   Succinate semialdehyde + (S)-5-Amino-3-oxohexanoic acid <=> 4-Aminobutanoate + Triacetate

56860. R51988
   Sulfoacetaldehyde + (S)-5-Amino-3-oxohexanoic acid <=> Taurine + Triacetate

56861. R52139
   Pyridoxamine + Triacetate <=> Pyridoxal + (S)-5-Amino-3-oxohexanoic acid

56862. R51849
   Succinate semialdehyde + Pyridoxamine <=> Pyridoxal + 4-Aminobutanoate

56863. R51966
   Pyridoxamine + Sulfoacetaldehyde <=> Taurine + Pyridoxal

56864. R51935
   Taurine + Glyoxal <=> Sulfoacetaldehyde + Aminoacetaldehyde

56865. R51407
   Agmatine + Aminoacetaldehyde <=> 4-Guanidinobutanal + Ethylendiamine dihydroiodide

56866. R51534
   Ethanolamine + Aminoacetaldehyde <=> Glycolaldehyde + Ethylendiamine dihydroiodide

56867. R52047
   Taurine + Aminoacetaldehyde <=> Sulfoacetaldehyde + Ethylendiamine dihydroiodide

56868. R52067
   Pyridoxamine + Aminoacetaldehyde <=> Pyridoxal + Ethylendiamine dihydroiodide

56869. R52192
   Prephenate + Ethylendiamine dihydroiodide <=> L-Arogenate + Aminoacetaldehyde

56870. R51794
   Isopropylamine + Glyoxal <=> Acetone + Aminoacetaldehyde

56871. R51730
   8-Amino-7-oxononanoate + Isopropylamine <=> Acetone + 7,8-Diaminononanoate

56872. R51731
   3,5-Diiodo-4-hydroxyphenylpyruvate + Isopropylamine <=> Acetone + 3,5-Diiodo-L-tyrosine

56873. R51741
   3-Oxopropionyl-CoA + Isopropylamine <=> Acetone + beta-Alanyl-CoA

56874. R51399
   Agmatine + 3-Oxopropionyl-CoA <=> beta-Alanyl-CoA + 4-Guanidinobutanal

56875. R51526
   Glycolaldehyde + beta-Alanyl-CoA <=> Ethanolamine + 3-Oxopropionyl-CoA

56876. R51489
   Glycolaldehyde + 6-Acetamido-3-aminohexanoate <=> Ethanolamine + 6-Acetamido-3-oxohexanoate

56877. R51490
   Ethanolamine + 3-Phosphonooxypyruvate <=> Glycolaldehyde + O-Phospho-L-serine

56878. R51491
   Glycolaldehyde + (2R,4S)-2,4-Diaminopentanoate <=> Ethanolamine + 2-Amino-4-oxopentanoic acid

56879. R51492
   Ethanolamine + 2-Dehydro-D-galactonate <=> Glycolaldehyde + 2-Amino-2-deoxy-D-gluconate

56880. R51493
   Ethanolamine + 3,5,3'-Triiodothyropyruvate <=> Glycolaldehyde + Triiodothyronine

56881. R50292
   Ethylamine + 3,5,3'-Triiodothyropyruvate <=> Acetaldehyde + Triiodothyronine

56882. R50434
   L-Cysteine + 3,5,3'-Triiodothyropyruvate <=> Mercaptopyruvate + Triiodothyronine

56883. R50967
   Putrescine + 3,5,3'-Triiodothyropyruvate <=> 4-Aminobutyraldehyde + Triiodothyronine

56884. R51366
   Agmatine + 3,5,3'-Triiodothyropyruvate <=> Triiodothyronine + 4-Guanidinobutanal

56885. R51744
   3,5,3'-Triiodothyropyruvate + Isopropylamine <=> Acetone + Triiodothyronine

56886. R51874
   4-Aminobutanoate + 3,5,3'-Triiodothyropyruvate <=> Succinate semialdehyde + Triiodothyronine

56887. R52006
   Taurine + 3,5,3'-Triiodothyropyruvate <=> Sulfoacetaldehyde + Triiodothyronine

56888. R52125
   Pyridoxamine + 3,5,3'-Triiodothyropyruvate <=> Pyridoxal + Triiodothyronine

56889. R52249
   Prephenate + Triiodothyronine <=> L-Arogenate + 3,5,3'-Triiodothyropyruvate

56890. R52375
   2-Oxoadipate + Triiodothyronine <=> L-2-Aminoadipate + 3,5,3'-Triiodothyropyruvate

56891. R52500
   L-Kynurenine + 3,5,3'-Triiodothyropyruvate <=> 4-(2-Aminophenyl)-2,4-dioxobutanoate + Triiodothyronine

56892. R52438
   4-Aminobutyraldehyde + 4-(2-Aminophenyl)-2,4-dioxobutanoate <=> L-Kynurenine + Succinic aldehyde

56893. R51845
   4-Aminobutanoate + Succinic aldehyde <=> Succinate semialdehyde + 4-Aminobutyraldehyde

56894. R51826
   Succinate semialdehyde + L-beta-Phenylalanine <=> 4-Aminobutanoate + 3-Oxo-3-phenylpropanoate

56895. R51831
   Succinate semialdehyde + Tyramine <=> 4-Aminobutanoate + 4-Hydroxyphenylacetaldehyde

56896. R50970
   Putrescine + 4-Hydroxyphenylacetaldehyde <=> Tyramine + 4-Aminobutyraldehyde

56897. R51369
   Agmatine + 4-Hydroxyphenylacetaldehyde <=> Tyramine + 4-Guanidinobutanal

56898. R51362
   Agmatine + 6-Acetamido-3-oxohexanoate <=> 4-Guanidinobutanal + 6-Acetamido-3-aminohexanoate

56899. R51363
   Agmatine + 3-Phosphonooxypyruvate <=> O-Phospho-L-serine + 4-Guanidinobutanal

56900. R51364
   Agmatine + 2-Amino-4-oxopentanoic acid <=> 4-Guanidinobutanal + (2R,4S)-2,4-Diaminopentanoate

56901. R51367
   Agmatine + beta-Ketoisocaproate <=> (3R)-beta-Leucine + 4-Guanidinobutanal

56902. R50968
   4-Aminobutyraldehyde + (3R)-beta-Leucine <=> Putrescine + beta-Ketoisocaproate

56903. R50954
   Putrescine + 4,5-Dioxopentanoate <=> 4-Aminobutyraldehyde + (S)-4-Amino-5-oxopentanoate

56904. R50307
   Ethylamine + 4,5-Dioxopentanoate <=> Acetaldehyde + (S)-4-Amino-5-oxopentanoate

56905. R50421
   L-Cysteine + 4,5-Dioxopentanoate <=> Mercaptopyruvate + (S)-4-Amino-5-oxopentanoate

56906. R51759
   4,5-Dioxopentanoate + Isopropylamine <=> Acetone + (S)-4-Amino-5-oxopentanoate

56907. R51742
   Adipate semialdehyde + Isopropylamine <=> Acetone + 6-Aminohexanoate

56908. R49504
   4-Methylthio-2-oxobutanoic acid + 6-Aminohexanoate <=> L-Methionine + Adipate semialdehyde

56909. R49770
   5-Amino-2-oxopentanoic acid + 6-Aminohexanoate <=> L-Ornithine + Adipate semialdehyde

56910. R49923
   Indolepyruvate + 6-Aminohexanoate <=> L-Tryptophan + Adipate semialdehyde

56911. R50061
   Phenylpyruvate + 6-Aminohexanoate <=> L-Phenylalanine + Adipate semialdehyde

56912. R50198
   3-(4-Hydroxyphenyl)pyruvate + 6-Aminohexanoate <=> L-Tyrosine + Adipate semialdehyde

56913. R50289
   Acetaldehyde + 6-Aminohexanoate <=> Ethylamine + Adipate semialdehyde

56914. R50472
   Mercaptopyruvate + 6-Aminohexanoate <=> L-Cysteine + Adipate semialdehyde

56915. R50606
   beta-Alanine + Adipate semialdehyde <=> 3-Oxopropanoate + 6-Aminohexanoate

56916. R51005
   Putrescine + Adipate semialdehyde <=> 4-Aminobutyraldehyde + 6-Aminohexanoate

56917. R51404
   Agmatine + Adipate semialdehyde <=> 6-Aminohexanoate + 4-Guanidinobutanal

56918. R51531
   Ethanolamine + Adipate semialdehyde <=> Glycolaldehyde + 6-Aminohexanoate

56919. R51872
   4-Aminobutanoate + Adipate semialdehyde <=> Succinate semialdehyde + 6-Aminohexanoate

56920. R52044
   Taurine + Adipate semialdehyde <=> Sulfoacetaldehyde + 6-Aminohexanoate

56921. R52123
   Pyridoxamine + Adipate semialdehyde <=> Pyridoxal + 6-Aminohexanoate

56922. R52247
   Prephenate + 6-Aminohexanoate <=> L-Arogenate + Adipate semialdehyde

56923. R52373
   2-Oxoadipate + 6-Aminohexanoate <=> L-2-Aminoadipate + Adipate semialdehyde

56924. R52538
   4-(2-Aminophenyl)-2,4-dioxobutanoate + 6-Aminohexanoate <=> L-Kynurenine + Adipate semialdehyde

56925. R52439
   L-Kynurenine + Hydroxypyruvaldehyde phosphate <=> 4-(2-Aminophenyl)-2,4-dioxobutanoate + 3-Amino-2-oxopropyl phosphate

56926. R52442
   L-Kynurenine + Pyruvophenone <=> 4-(2-Aminophenyl)-2,4-dioxobutanoate + D-Cathinone

56927. R52451
   L-Kynurenine + Methylselenopyruvate <=> 4-(2-Aminophenyl)-2,4-dioxobutanoate + Se-Methyl-L-selenocysteine

56928. R52452
   4-(2-Aminophenyl)-2,4-dioxobutanoate + 3-Aminopropanal <=> L-Kynurenine + Malonaldehyde

56929. R51786
   Isopropylamine + Malonaldehyde <=> Acetone + 3-Aminopropanal

56930. R51743
   Isopropylamine + Acetophenone <=> Acetone + 1-Phenylethylamine

56931. R48933
   L-Arginine + Acetophenone <=> 1-Phenylethylamine + 5-Guanidino-2-oxopentanoate

56932. R49078
   2-Oxoglutaramate + 1-Phenylethylamine <=> L-Glutamine + Acetophenone

56933. R22208
   2 H+ + 4-Chloroacetophenone <=> Cl- + Acetophenone

56934. R49222
   Hydroxypyruvate + 1-Phenylethylamine <=> L-Serine + Acetophenone

56935. R49510
   4-Methylthio-2-oxobutanoic acid + 1-Phenylethylamine <=> L-Methionine + Acetophenone

56936. R49782
   5-Amino-2-oxopentanoic acid + 1-Phenylethylamine <=> L-Ornithine + Acetophenone

56937. R49929
   Indolepyruvate + 1-Phenylethylamine <=> L-Tryptophan + Acetophenone

56938. R50067
   Phenylpyruvate + 1-Phenylethylamine <=> L-Phenylalanine + Acetophenone

56939. R50204
   3-(4-Hydroxyphenyl)pyruvate + 1-Phenylethylamine <=> L-Tyrosine + Acetophenone

56940. R50291
   Acetaldehyde + 1-Phenylethylamine <=> Ethylamine + Acetophenone

56941. R50478
   Mercaptopyruvate + 1-Phenylethylamine <=> L-Cysteine + Acetophenone

56942. R50612
   3-Oxopropanoate + 1-Phenylethylamine <=> beta-Alanine + Acetophenone

56943. R51011
   4-Aminobutyraldehyde + 1-Phenylethylamine <=> Putrescine + Acetophenone

56944. R50957
   Putrescine + Phosphonoacetaldehyde <=> 4-Aminobutyraldehyde + 2-Aminoethylphosphonate

56945. R51772
   Phosphonoacetaldehyde + Isopropylamine <=> Acetone + 2-Aminoethylphosphonate

56946. R51745
   Acetone + (S)-Ureidoglycine <=> Oxalureate + Isopropylamine

56947. R51747
   3-Iodo-4-hydroxyphenylpyruvate + Isopropylamine <=> Acetone + 3-Iodo-L-tyrosine

56948. R51748
   Isopropylamine + 3-Methylbutanal <=> Acetone + 3-Methylbutanamine

56949. R51749
   N4-Acetylaminobutanal + Isopropylamine <=> Acetone + N-Acetylputrescine

56950. R51750
   Isopropylamine + 4-Methylaminobutanal <=> Acetone + N-Methylputrescine

56951. R51751
   6-Acetamido-2-oxohexanoate + Isopropylamine <=> Acetone + N6-Acetyl-L-lysine

56952. R51752
   beta-Ketoisocaproate + Isopropylamine <=> Acetone + (3R)-beta-Leucine

56953. R51494
   Glycolaldehyde + (3R)-beta-Leucine <=> Ethanolamine + beta-Ketoisocaproate

56954. R51495
   Ethanolamine + Peptidyl-allysyl-peptide <=> Glycolaldehyde + Peptidyl-L-lysyl-peptide

56955. R51496
   Ethanolamine + 4-Hydroxyphenylacetaldehyde <=> Glycolaldehyde + Tyramine

56956. R51497
   Ethanolamine + L-2-Amino-6-oxoheptanedioate <=> Glycolaldehyde + LL-2,6-Diaminoheptanedioate

56957. R51498
   Ethanolamine + 3-Iodo-4-hydroxyphenylpyruvate <=> Glycolaldehyde + 3-Iodo-L-tyrosine

56958. R50295
   Ethylamine + 3-Iodo-4-hydroxyphenylpyruvate <=> Acetaldehyde + 3-Iodo-L-tyrosine

56959. R50439
   L-Cysteine + 3-Iodo-4-hydroxyphenylpyruvate <=> Mercaptopyruvate + 3-Iodo-L-tyrosine

56960. R50972
   Putrescine + 3-Iodo-4-hydroxyphenylpyruvate <=> 4-Aminobutyraldehyde + 3-Iodo-L-tyrosine

56961. R51371
   Agmatine + 3-Iodo-4-hydroxyphenylpyruvate <=> 3-Iodo-L-tyrosine + 4-Guanidinobutanal

56962. R51877
   4-Aminobutanoate + 3-Iodo-4-hydroxyphenylpyruvate <=> Succinate semialdehyde + 3-Iodo-L-tyrosine

56963. R52011
   Taurine + 3-Iodo-4-hydroxyphenylpyruvate <=> Sulfoacetaldehyde + 3-Iodo-L-tyrosine

56964. R52128
   Pyridoxamine + 3-Iodo-4-hydroxyphenylpyruvate <=> Pyridoxal + 3-Iodo-L-tyrosine

56965. R52252
   L-Arogenate + 3-Iodo-4-hydroxyphenylpyruvate <=> Prephenate + 3-Iodo-L-tyrosine

56966. R52378
   2-Oxoadipate + 3-Iodo-L-tyrosine <=> L-2-Aminoadipate + 3-Iodo-4-hydroxyphenylpyruvate

56967. R52505
   L-Kynurenine + 3-Iodo-4-hydroxyphenylpyruvate <=> 4-(2-Aminophenyl)-2,4-dioxobutanoate + 3-Iodo-L-tyrosine

56968. R52460
   4-(2-Aminophenyl)-2,4-dioxobutanoate + 3-Aminobutanoyl-CoA <=> L-Kynurenine + Acetoacetyl-CoA

56969. R52462
   5-Amino-2-oxopentanoic acid + 4-(2-Aminophenyl)-2,4-dioxobutanoate <=> L-Kynurenine + 2,5-Dioxopentanoate

56970. R52464
   4-(2-Aminophenyl)-2,4-dioxobutanoate + (R)-1-Aminopropan-2-ol <=> L-Kynurenine + (S)-Lactaldehyde

56971. R52465
   4-(2-Aminophenyl)-2,4-dioxobutanoate + L-2,4-Diaminobutanoate <=> L-Kynurenine + L-Aspartate 4-semialdehyde

56972. R52466
   L-Kynurenine + (S)-3-Methyl-2-oxopentanoic acid <=> L-Isoleucine + 4-(2-Aminophenyl)-2,4-dioxobutanoate

56973. R52467
   4-(2-Aminophenyl)-2,4-dioxobutanoate + Vanillylamine <=> L-Kynurenine + 4-Hydroxy-3-methoxy-benzaldehyde

56974. R52469
   4-(2-Aminophenyl)-2,4-dioxobutanoate + 3-Aminopropane-1,2-diol <=> L-Kynurenine + D-Glyceraldehyde

56975. R52470
   Tryptamine + 4-(2-Aminophenyl)-2,4-dioxobutanoate <=> L-Kynurenine + Indole-3-acetaldehyde

56976. R52471
   4-(2-Aminophenyl)-2,4-dioxobutanoate + Phenethylamine <=> L-Kynurenine + Phenylacetaldehyde